A KEGG organism pathway
Organism: Amycolatopsis mediterranei U32 (Prokaryotes > Bacteria > Actinomycetota > Amycolatopsis)
Genes are placed on KEGG's reference pathway by orthology. The organism may not use every step.

## Reaction sequence 1
(1) D-Fructose 6-phosphate <=> D-Mannose 6-phosphate. D-Mannose 6-phosphate <=> D-Fructose 6-phosphate (R00772, EC 5.3.1.8). Catalysed by mannose-6-phosphate isomerase: manA (AMED_1594), manA (AMED_8012).
(2) D-Mannose 6-phosphate <=> D-Mannose 1-phosphate (R01818, EC 5.4.2.8). Catalysed by phosphomannomutase: AMED_0906, manB (AMED_8015).
(3) D-Mannose 1-phosphate => GDP-mannose. GTP + D-Mannose 1-phosphate <=> Diphosphate + GDP-mannose (R00885, EC 2.7.7.13). Catalysed by mannose-1-phosphate guanylyltransferase: AMED_1016.

## Further reactions
GDP-mannose => GDP-4-dehydro-6-deoxy-D-mannose. GDP-mannose <=> GDP-4-dehydro-6-deoxy-D-mannose + H2O (R00888, EC 4.2.1.47). Catalysed by GDPmannose 4,6-dehydratase: gmd (AMED_0115).
D-Fructose => D-Fructose 6-phosphate. ATP + D-Fructose <=> ADP + D-Fructose 6-phosphate (R00760, EC 2.7.1.4). Catalysed by fructokinase: scrK (AMED_8427).
D-Fructose 6-phosphate => D-Fructose 1,6-bisphosphate. ATP + D-Fructose 6-phosphate <=> ADP + D-Fructose 1,6-bisphosphate (R00756, EC 2.7.1.11). Catalysed by ATP-dependent phosphofructokinase / diphosphate-dependent phosphofructokinase: pfk (AMED_2460).
D-Fructose 1,6-bisphosphate => D-Fructose 6-phosphate. D-Fructose 1,6-bisphosphate + H2O <=> D-Fructose 6-phosphate + Orthophosphate (R00762, EC 3.1.3.11). Catalysed by fructose-1,6-bisphosphatase II: glpX (AMED_8059).
D-Fructose 6-phosphate <=> D-Fructose 1,6-bisphosphate. Diphosphate + D-Fructose 6-phosphate <=> Orthophosphate + D-Fructose 1,6-bisphosphate (R00764, EC 2.7.1.90). Catalysed by ATP-dependent phosphofructokinase / diphosphate-dependent phosphofructokinase: pfk.
D-Fructose 1,6-bisphosphate <=> D-Glyceraldehyde 3-phosphate. D-Fructose 1,6-bisphosphate <=> Glycerone phosphate + D-Glyceraldehyde 3-phosphate (R01068, EC 4.1.2.13). Catalysed by fructose-bisphosphate aldolase, class II: fbaA (AMED_3923), fbaA (AMED_9110).
D-Glyceraldehyde 3-phosphate <=> Glycerone phosphate (R01015, EC 5.3.1.1). Catalysed by triosephosphate isomerase (TIM): tpiA (AMED_2800).
D-Fructose 1-phosphate <=> Glycerone phosphate + D-Glyceraldehyde (R02568, EC 4.1.2.13). Catalysed by fructose-bisphosphate aldolase, class II: fbaA.
D-Fructose 1-phosphate => D-Fructose 1,6-bisphosphate. ATP + D-Fructose 1-phosphate <=> ADP + D-Fructose 1,6-bisphosphate (R13203, EC 2.7.1.56). Catalysed by 1-phosphofructokinase: fruK (AMED_4501), fruK (AMED_7815).
D-Fructose => D-Fructose 1-phosphate. Protein N(pi)-phospho-L-histidine + D-Fructose <=> Protein histidine + D-Fructose 1-phosphate (R03232, EC 2.7.1.202). Catalysed by fructose PTS system EIIA component: fruB (AMED_4500); fructose PTS system EIIBC or EIIC component: fruA (AMED_4499).
D-Mannose => D-Mannose 6-phosphate. Protein N(pi)-phospho-L-histidine + D-Mannose <=> Protein histidine + D-Mannose 6-phosphate (R02630, EC 2.7.1.191). Catalysed by mannose PTS system EIIA component: manX (AMED_1370).
GDP-mannose => GDP-D-mannuronate. GDP-mannose + H2O + 2 NAD+ <=> GDP-D-mannuronate + 2 NADH + 2 H+ (R00880, EC 1.1.1.132). Catalysed by GDP-mannose 6-dehydrogenase: algD (AMED_0547).
1,4-beta-D-Mannan => D-Mannose. 1,4-beta-D-Mannan + (n-1) H2O <=> n D-Mannose (R01332, EC 3.2.1.78). Catalysed by mannan endo-1,4-beta-mannosidase: AMED_7413.
L-Rhamnose <=> L-Rhamnulose (R02437, EC 5.3.1.14). Catalysed by L-rhamnose isomerase / sugar isomerase: rhaA (AMED_4544).
L-Rhamnulose => L-Rhamnulose 1-phosphate. ATP + L-Rhamnulose <=> ADP + L-Rhamnulose 1-phosphate (R03014, EC 2.7.1.5). Catalysed by rhamnulokinase: rhaB (AMED_4547).
alpha-D-Glucose <=> D-Fructose (R00878, EC 5.3.1.5). Catalysed by xylose isomerase: xylA (AMED_6776).
D-Sorbitol => alpha-D-Glucose. D-Sorbitol + Oxygen <=> alpha-D-Glucose + Hydrogen peroxide (R11620, EC 1.1.3.41). Catalysed by alditol oxidase: AMED_4426.
L-Fuculose 1-phosphate => (S)-Lactaldehyde + Glycerone phosphate. L-Fuculose 1-phosphate <=> Glycerone phosphate + (S)-Lactaldehyde (R02262, EC 4.1.2.17). Catalysed by L-fuculose-phosphate aldolase: fucA (AMED_3483), fucA (AMED_8692).
D-Allose 6-phosphate <=> D-Allulose 6-phosphate (R09030, EC 5.3.1.6). Catalysed by ribose 5-phosphate isomerase B: rpiB (AMED_6811).
L-Fucose => L-Fucono-1,5-lactone. L-Fucose + NAD+ <=> L-Fucono-1,5-lactone + NADH + H+ (R08926, EC 1.1.1.122). Catalysed by D-threo-aldose 1-dehydrogenase: AMED_1841, AMED_3092.
L-Fucono-1,5-lactone => L-Fuconate. L-Fucono-1,5-lactone + H2O <=> L-Fuconate (R10689, EC 3.1.1.120). Catalysed by L-fucono-1,5-lactonase: AMED_1842, AMED_3085.
L-Fuconate => 2-Dehydro-3-deoxy-L-fuconate. L-Fuconate <=> 2-Dehydro-3-deoxy-L-fuconate + H2O (R03688, EC 4.2.1.68). Catalysed by L-fuconate dehydratase: AMED_1834, AMED_3087.

## Compounds on the reference map, across all species
D-Fructose 6-phosphate; D-Fructose; GDP-mannose; Glycerone phosphate; D-Glyceraldehyde 3-phosphate; D-Mannose; (S)-Lactate; L-Sorbose; alpha-D-Glucose; D-Mannose 6-phosphate; GDP-L-fucose; D-Fructose 1,6-bisphosphate; Mannitol; (S)-Lactaldehyde; Mannan; L-Rhamnose; D-Glyceraldehyde; D-Mannose 1-phosphate; D-Mannitol 1-phosphate; beta-D-Fructose 2,6-bisphosphate; D-Sorbitol; L-Rhamnulose; GDP-D-mannuronate; L-Fucose; D-Fructose 1-phosphate; Sorbitol 6-phosphate; L-Fuculose 1-phosphate; L-Rhamnulose 1-phosphate; GDP-4-dehydro-6-deoxy-D-mannose; Fructan; D-Allose; L-Fuconate; L-Fuculose; (Alginate)n; L-Rhamnonate; L-Rhamnofuranose; 1,4-beta-D-Mannan; Sorbose 1-phosphate; D-Allose 6-phosphate; GDP-6-deoxy-D-talose; L-Fucose 1-phosphate; L-Rhamnono-1,4-lactone; GDP-6-deoxy-D-mannose; beta-D-Fructose 2-phosphate; 2-Dehydro-3-deoxy-L-fuconate; 2-Dehydro-3-deoxy-L-rhamnonate; (beta-D-Mannuronate)n; Oligouronide with 4-deoxy-alpha-L-erythro-hex-4-enopyranuronosyl group; ADP-mannose; 2-(alpha-D-Mannosyl)-3-phosphoglycerate; 2-O-(alpha-D-Mannosyl)-D-glycerate; L-Fucono-1,5-lactone; D-Allulose 6-phosphate; 2,4-Diketo-3-deoxy-L-fuconate; beta-L-Fucopyranose

This pathway is Fructose and mannose metabolism - Amycolatopsis mediterranei U32.
KEGG pathway amd00051
Class: Metabolism > Carbohydrate metabolism

## Modules complete in this genome
GDP-Man biosynthesis, Fru-6P => GDP-Man (M01000)

## Related pathways
Glycolysis / Gluconeogenesis; Galactose metabolism; Ascorbate and aldarate metabolism; Amino sugar and nucleotide sugar metabolism; Pyruvate metabolism
